Pentose phosphate pathway - Vibrio sp. dhg
KEGG pathway vid00030
Organism: Vibrio sp. dhg (Prokaryotes > Bacteria > other Gammaproteobacteria > Vibrio)
Projected from a reference pathway through KEGG orthologs, so not all of it need apply to this organism.
Only part of this genome's gene assignments is listed here.
Class: Metabolism > Carbohydrate metabolism

[Pentose phosphate pathway (Pentose phosphate cycle) (module M00004, complete in this genome)]
Step 1: beta-D-Glucose 6-phosphate => D-Glucono-1,5-lactone 6-phosphate. beta-D-Glucose 6-phosphate + NADP+ <=> D-Glucono-1,5-lactone 6-phosphate + NADPH + H+ (R02736, EC 1.1.1.363, 1.1.1.49). Catalysed by glucose-6-phosphate 1-dehydrogenase: DBX26_07985. Alternatively: beta-D-Glucose 6-phosphate + NAD+ <=> D-Glucono-1,5-lactone 6-phosphate + NADH + H+ (R10907, EC 1.1.1.363). Catalysed by glucose-6-phosphate 1-dehydrogenase: DBX26_07985.
Step 2: D-Glucono-1,5-lactone 6-phosphate => 6-Phospho-D-gluconate. D-Glucono-1,5-lactone 6-phosphate + H2O <=> 6-Phospho-D-gluconate (R02035, EC 3.1.1.31). Catalysed by 6-phosphogluconolactonase: pgl (DBX26_07980).
Step 3: 6-Phospho-D-gluconate => D-Ribulose 5-phosphate. 6-Phospho-D-gluconate + NADP+ <=> D-Ribulose 5-phosphate + CO2 + NADPH + H+ (R01528, EC 1.1.1.44). Catalysed by 6-phosphogluconate dehydrogenase: DBX26_07975. Alternatively: 6-Phospho-D-gluconate + NAD+ <=> D-Ribulose 5-phosphate + CO2 + NADH + H+ (R10221, EC 1.1.1.343). Catalysed by 6-phosphogluconate dehydrogenase: DBX26_07975.
Step 4: D-Ribulose 5-phosphate <=> D-Xylulose 5-phosphate (R01529, EC 5.1.3.1). Catalysed by ribulose-phosphate 3-epimerase: DBX26_13670.
Step 5: From the product of step 3: D-Ribulose 5-phosphate <=> D-Ribose 5-phosphate. D-Ribose 5-phosphate <=> D-Ribulose 5-phosphate (R01056, EC 5.3.1.6). Catalysed by ribose 5-phosphate isomerase A: DBX26_12705.
Step 6: D-Ribose 5-phosphate + D-Xylulose 5-phosphate <=> Sedoheptulose 7-phosphate + D-Glyceraldehyde 3-phosphate. Sedoheptulose 7-phosphate + D-Glyceraldehyde 3-phosphate <=> D-Ribose 5-phosphate + D-Xylulose 5-phosphate (R01641, EC 2.2.1.1). Catalysed by transketolase: tkt (DBX26_12750), tkt (DBX26_19140).
Step 7: Sedoheptulose 7-phosphate + D-Glyceraldehyde 3-phosphate <=> D-Erythrose 4-phosphate + D-Fructose 6-phosphate (R08575, EC 2.2.1.2). Catalysed by transaldolase: tal (DBX26_19135).
Step 8: D-Erythrose 4-phosphate + D-Xylulose 5-phosphate <=> D-Fructose 6-phosphate + D-Glyceraldehyde 3-phosphate. D-Fructose 6-phosphate + D-Glyceraldehyde 3-phosphate <=> D-Erythrose 4-phosphate + D-Xylulose 5-phosphate (R01067, EC 2.2.1.1). Catalysed by transketolase: tkt.
Step 9: D-Fructose 6-phosphate <=> alpha-D-Glucose 6-phosphate. alpha-D-Glucose 6-phosphate <=> D-Fructose 6-phosphate (R13199, EC 5.3.1.9). Catalysed by glucose-6-phosphate isomerase: DBX26_13625.
Step 10: alpha-D-Glucose 6-phosphate <=> beta-D-Glucose 6-phosphate (R02739, EC 5.3.1.9). Catalysed by glucose-6-phosphate isomerase: DBX26_13625.

[Entner-Doudoroff pathway, glucose-6P => glyceraldehyde-3P + pyruvate (module M00008, complete in this genome)]
Step 1: beta-D-Glucose 6-phosphate => D-Glucono-1,5-lactone 6-phosphate. Reaction R02736 (DBX26_07985), as in step 1 of module M00004.
Step 2: D-Glucono-1,5-lactone 6-phosphate => 6-Phospho-D-gluconate. Reaction R02035 (pgl), as in step 2 of module M00004.
Step 3: 6-Phospho-D-gluconate => 2-Dehydro-3-deoxy-6-phospho-D-gluconate. 6-Phospho-D-gluconate <=> 2-Dehydro-3-deoxy-6-phospho-D-gluconate + H2O (R02036, EC 4.2.1.12). Catalysed by phosphogluconate dehydratase: DBX26_00035.
Step 4: 2-Dehydro-3-deoxy-6-phospho-D-gluconate <=> D-Glyceraldehyde 3-phosphate + Pyruvate (R05605, EC 4.1.2.14). Catalysed by 2-dehydro-3-deoxyphosphogluconate aldolase / (4S)-4-hydroxy-2-oxoglutarate aldolase: DBX26_00050, DBX26_18705, DBX26_20800.

[Formaldehyde assimilation, ribulose monophosphate pathway (module M00345, partly present)]
Step 1: D-Ribulose 5-phosphate + Formaldehyde <=> D-arabino-Hex-3-ulose 6-phosphate. Reaction R05338.
Step 2: D-arabino-Hex-3-ulose 6-phosphate <=> D-Fructose 6-phosphate. Reaction R05339.
Step 3: D-Fructose 6-phosphate => D-Fructose 1,6-bisphosphate. ATP + D-Fructose 6-phosphate <=> ADP + D-Fructose 1,6-bisphosphate (R00756, EC 2.7.1.11). Catalysed by 6-phosphofructokinase 1: pfkA (DBX26_14230).
Step 4: D-Fructose 1,6-bisphosphate <=> D-Glyceraldehyde 3-phosphate. D-Fructose 1,6-bisphosphate <=> Glycerone phosphate + D-Glyceraldehyde 3-phosphate (R01068, EC 4.1.2.13). Catalysed by fructose-bisphosphate aldolase, class II: DBX26_12735, kbaY (DBX26_22655).

[Further reactions]
- D-Ribose 5-phosphate <=> 5-Phospho-alpha-D-ribose 1-diphosphate. ATP + D-Ribose 5-phosphate <=> AMP + 5-Phospho-alpha-D-ribose 1-diphosphate (R01049, EC 2.7.6.1). Catalysed by ribose-phosphate pyrophosphokinase: DBX26_03630.
- 2-Dehydro-3-deoxy-D-gluconate => 2-Dehydro-3-deoxy-6-phospho-D-gluconate. ATP + 2-Dehydro-3-deoxy-D-gluconate <=> ADP + 2-Dehydro-3-deoxy-6-phospho-D-gluconate (R01541, EC 2.7.1.45). Catalysed by 2-dehydro-3-deoxygluconokinase: DBX26_18710, DBX26_20805.
- D-Fructose 1,6-bisphosphate => D-Fructose 6-phosphate. D-Fructose 1,6-bisphosphate + H2O <=> D-Fructose 6-phosphate + Orthophosphate (R00762, EC 3.1.3.11). Catalysed by fructose-1,6-bisphosphatase II: glpX (DBX26_01095); fructose-1,6-bisphosphatase I: DBX26_01415, DBX26_18680.
- alpha-D-Glucose 6-phosphate <=> beta-D-Fructose 6-phosphate (R02740, EC 5.3.1.9). Catalysed by glucose-6-phosphate isomerase: DBX26_13625.
- D-Gluconic acid => 6-Phospho-D-gluconate. ATP + D-Gluconic acid <=> ADP + 6-Phospho-D-gluconate (R01737, EC 2.7.1.12). Catalysed by gluconokinase: idnK (DBX26_00040), DBX26_17640.
- D-Gluconic acid <=> 2-Keto-D-gluconic acid. D-Gluconic acid + NADP+ <=> 2-Keto-D-gluconic acid + NADPH + H+ (R01739, EC 1.1.1.215). Catalysed by glyoxylate/hydroxypyruvate/2-ketogluconate reductase: DBX26_18190.
- D-Gluconic acid => 2-Keto-D-gluconic acid. D-Gluconic acid + FAD <=> 2-Keto-D-gluconic acid + FADH2 (R01741, EC 1.1.99.3). Catalysed by gluconate 2-dehydrogenase alpha chain: DBX26_06530; gluconate 2-dehydrogenase gamma chain: DBX26_06525.
- D-Ribose <=> D-Ribose 5-phosphate. ATP + D-Ribose <=> ADP + D-Ribose 5-phosphate (R01051, EC 2.7.1.15). Catalysed by ribokinase: DBX26_17475.
- alpha-D-Ribose 1-phosphate <=> D-Ribose 5-phosphate (R01057, EC 5.4.2.2, 5.4.2.7). Catalysed by phosphoglucomutase: DBX26_04060; phosphopentomutase: DBX26_11350.
- 2-Deoxy-D-ribose 1-phosphate <=> 2-Deoxy-D-ribose 5-phosphate (R02749, EC 5.4.2.7). Catalysed by phosphopentomutase: DBX26_11350.
- 2-Deoxy-D-ribose 5-phosphate <=> D-Glyceraldehyde 3-phosphate. 2-Deoxy-D-ribose 5-phosphate <=> D-Glyceraldehyde 3-phosphate + Acetaldehyde (R01066, EC 4.1.2.4). Catalysed by deoxyribose-phosphate aldolase: DBX26_11360.
- Deoxyribose <=> 2-Deoxy-D-ribose 5-phosphate. 2-Deoxy-D-ribose 5-phosphate + ADP <=> Deoxyribose + ATP (R02750, EC 2.7.1.15). Catalysed by ribokinase: DBX26_17475.

[Modules complete in this genome]
- Pentose phosphate pathway (Pentose phosphate cycle) (M00004)
- PRPP biosynthesis, ribose-5P => PRPP (M00005)
- Pentose phosphate pathway, oxidative phase, glucose-6P => ribulose-5P (M00006)
- Pentose phosphate pathway, non-oxidative phase, fructose-6P => ribose-5P (M00007)
- Entner-Doudoroff pathway, glucose-6P => glyceraldehyde-3P + pyruvate (M00008)
